One subsystem of 2702.334 (emmamglass/bacterialvaginosis_interactions), a genome-scale metabolic model of Gardnerella vaginalis: 15 reactions and 22 genes.
The model file names no subsystems; reactions are grouped by the subsystem or pathway that their identifiers have in BiGG, VMH, KEGG or MetaCyc, so a group may be only a fragment of its pathway.
Gene identifiers with a prefix, such as stur:STURON_00823, appear to be sequence matches in KEGG and can belong to other species.

1. Phosphoglucomutase, EC 5.4.2.2, 5.4.2.5
   Glucose-1-phosphate <=> D-glucose-6-phosphate  (cytosol)
   Genes: stur:STURON_00823 or gvg:HMPREF0421_20388

2. Glucose-6-Phosphate Isomerase, EC 5.1.3.15, 5.3.1.9
   D-glucose-6-phosphate <=> beta-D-Glucose 6-phosphate  (cytosol)
   Genes: gva:HMPREF0424_0343 or sniv:SFSGTM_15350

3. Glucose-6-Phosphate Isomerase, EC 5.3.1.9
   beta-D-Glucose 6-phosphate <=> D-fructose-6-phosphate  (cytosol)
   Genes: gva:HMPREF0424_0343 or sniv:SFSGTM_15350

4. 1,6-Diphosphofructose aldolase, EC 4.1.2.13
   1,6-di-O-phosphonato-beta-D-fructofuranose <=> Glycerone-phosphate + Glyceraldehyde3-phosphate  (cytosol)
   Genes: gva:HMPREF0424_0114

5. Triosephosphate Isomerase, EC 5.3.1.1
   Glyceraldehyde3-phosphate <=> Glycerone-phosphate  (cytosol)
   Genes: tgy:X802_05030 or gva:HMPREF0424_0907

6. 3-phosphoglyceraldehyde dehydrogenase, EC 1.2.1.12, 1.2.1.59
   NAD + Phosphate + Glyceraldehyde3-phosphate <=> 1,3-Bisphospho-D-glycerate + NADH + H+  (cytosol)
   Genes: gva:HMPREF0424_0471

7. 3-PGK, EC 2.7.2.3
   3-Phosphoglycerate + ATP <=> ADP + 1,3-Bisphospho-D-glycerate  (cytosol)
   Genes: dsd:GD606_04755 or gva:HMPREF0424_0908

8. RXN-6182, EC 5.3.1.9
   6-O-phosphonato-alpha-D-glucopyranose <=> 6-O-phosphonato-beta-D-fructofuranose  (cytosol)
   Genes: gva:HMPREF0424_0343 or sniv:SFSGTM_15350

9. (S)-Lactate:NAD+ oxidoreductase, EC 1.1.1.27
   L-Lactate + NAD <=> NADH + Pyruvate + H+  (cytosol)
   Genes: gva:HMPREF0424_0663

10. ATP:pyruvate 2-O-phosphotransferase, EC 2.7.1.40
   ADP + Phosphoenolpyruvate + H+ <=> ATP + Pyruvate  (cytosol)
   Genes: gva:HMPREF0424_0607

11. pyruvate dehydrogenase E1 component alpha subunit, EC 1.2.4.1, 2.2.1.6, 4.1.1.1
   Pyruvate + TPP + H+ => CO2 + 2-Hydroxyethyl-ThPP  (cytosol)
   Genes: gva:HMPREF0424_1043

12. ALCOHOL-DEHYDROG-RXN, EC 1.1.1.1, 1.1.1.71
   Ethanol + NAD <=> NADH + H+ + Acetaldehyde  (cytosol)
   Genes: gva:HMPREF0424_0254

13. 2-Phospho-D-glycerate 2,3-phosphomutase, EC 5.4.2.1, 5.4.2.11, 5.4.2.12
   3-Phosphoglycerate <=> 2-Phospho-D-glycerate  (cytosol)
   Genes: bcho:BcFMB_06125 or mib:UY43_C0001G0586 or gvg:HMPREF0421_20538 or nic:DSQ20_01035 or dei:C4375_07845 or bths:CNY62_11350

14. 14-3-2-protein, EC 4.2.1.11
   2-Phospho-D-glycerate <=> H2O + Phosphoenolpyruvate  (cytosol)
   Genes: gva:HMPREF0424_0662

15. Alpha-D-Glucose-1-Phosphate Phosphohydrolase, EC 3.1.3.10
   H2O + Glucose-1-phosphate => Phosphate + ALPHA-D-GLUCOSE  (cytosol)
   Genes: gvh:HMPREF9231_1023

Subsystem: Glycolysis / Gluconeogenesis